Murein Recycling in an organism or community that the file does not name
Subsystem of SRR9219868.asm1 (Gibbons-Lab/2021_microbiome_course_data), a genome-scale metabolic model of an organism or community that the file does not name. It holds 38 reactions and 47 genes.
The model file names no subsystems; reactions are grouped by the subsystem or pathway that their identifiers have in BiGG, VMH, KEGG or MetaCyc, so a group may be only a fragment of its pathway.

1. D-alanine-D-alanine dipeptidase (ALAALAD), EC 3.4.13.22
   D-Alanyl-D-alanine + H2O → 2 D-Alanine  (cytosol)
   Genes: k141_148_20 or k141_149_33
   Rhea 20661, 20662; KEGG R07651; MetaNetX MNXR95675

2. Murein D,D-endopeptidase (murein3px4p) (periplasm) (MDDEP2pp)
   H2O + Two disacharide linked murein units, tripeptide crosslinked tetrapeptide (A2pm->D-ala) (middle of chain) → Two linked disacharide tetrapeptide and tripeptide murein units (uncrosslinked, middle of chain)  (periplasm)
   Genes: k141_149_27 or k141_16_14 or k141_227_40 or k141_48_19 or k141_85_41 or k141_86_164 or k141_89_38
   MetaNetX MNXR101435

3. Murein lytic transglycosylase (murein4p3p) (periplasm) (MLTGY2pp)
   Two linked disacharide tetrapeptide and tripeptide murein units (uncrosslinked, middle of chain) → N-Acetyl-D-glucosamine(anhydrous)N-Acetylmuramyl-tripeptide + N-Acetyl-D-glucosamine(anhydrous)N-Acetylmuramyl-tetrapeptide  (periplasm)
   Genes: k141_125_19 or k141_213_48 or k141_21_27 or k141_22_7 or k141_260_87 or k141_274_63 or k141_280_39 or k141_60_40
   MetaNetX MNXR143246

4. N-Acetyl-D-glucosamine(anhydrous)N-Acetylmuramyl-tripeptide amidase (periplasm) (AGM3PApp)
   N-Acetyl-D-glucosamine(anhydrous)N-Acetylmuramyl-tripeptide + H2O → L-alanine-D-glutamate-meso-2,6-diaminoheptanedioate + N-Acetyl-D-glucosamine(anhydrous)N-Acetylmuramic acid  (periplasm)
   Genes: k141_139_9 or k141_231_31 or k141_274_57 or k141_47_35
   MetaNetX MNXR95543

5. Tripeptide (LalaDgluMdap) transport via ABC system (periplasm) (3PEPTabcpp)
   L-alanine-D-glutamate-meso-2,6-diaminoheptanedioate [periplasm] + ATP [cytosol] + H2O [cytosol] → L-alanine-D-glutamate-meso-2,6-diaminoheptanedioate [cytosol] + ADP [cytosol] + H+ [cytosol] + Phosphate [cytosol]
   Genes: k141_16_10 or k141_16_11 or k141_16_12 or k141_16_9 or (k141_16_10 and k141_16_11 and k141_16_12 and k141_16_9) or (k141_142_39 and k141_142_40 and k141_142_41 and k141_142_42 and k141_142_43) or (k141_142_39 and k141_142_40 and k141_142_41 and k141_142_42 and k141_264_73)
   MetaNetX MNXR94970

6. L-alanyl-gamma-D-glutamyl-meso-diaminopimelate hydrolase (LADGMDH)
   L-alanine-D-glutamate-meso-2,6-diaminoheptanedioate + H2O → Meso-2,6-Diaminoheptanedioate + L-alanine-D-glutamate  (cytosol)
   Genes: k141_264_72
   MetaNetX MNXR101002

7. L-alanyl-gamma-glutamate epimerase (ALAGLUE), EC 5.1.1.20
   L-alanine-D-glutamate ⇌ L-alanine-L-glutamate  (cytosol)
   Genes: k141_264_71
   Rhea 28394, 28395; KEGG R10938; MetaNetX MNXR95690

8. L-alanyl-gamma-L-glutamate peptidase (LALGP), EC 3.4.13.18
   L-alanine-L-glutamate + H2O → L-Alanine + L-Glutamate  (cytosol)
   Genes: k141_153_24 or k141_260_24 or k141_91_9
   Rhea 29335, 29336; MetaNetX MNXR101011

9. UDP-N-acetylmuramate:L-alanyl-gamma-D-glutamyl-meso-diaminopimelate ligase (UM3PL)
   L-alanine-D-glutamate-meso-2,6-diaminoheptanedioate + ATP + UDP-N-acetylmuramate → ADP + H+ + Phosphate + UDP-N-acetylmuramoyl-L-alanyl-D-gamma-glutamyl-meso-2,6-diaminopimelate  (cytosol)
   Genes: k141_218_19
   MetaNetX MNXR143440

10. GlcNAc-anhMurNAc transport in via proton symport (periplasm) (AGMt2pp)
   N-Acetyl-D-glucosamine(anhydrous)N-Acetylmuramic acid [periplasm] + H+ [periplasm] → N-Acetyl-D-glucosamine(anhydrous)N-Acetylmuramic acid [cytosol] + H+ [cytosol]
   Genes: k141_104_11
   MetaNetX MNXR95555

11. N-Acetyl-D-glucosamine(anhydrous)N-Acetylmuramyl beta -1,4-N-acetylglucosaminidase (AGMH)
   N-Acetyl-D-glucosamine(anhydrous)N-Acetylmuramic acid + H2O → N-Acetyl-D-glucosamine + 1,6-anhydrous-N-Acetylmuramate  (cytosol)
   Genes: k141_213_38 or k141_258_13
   MetaNetX MNXR95550

12. N-acetylglucosamine kinase (ACGAMK), EC 2.7.1.59
   N-Acetyl-D-glucosamine + ATP → N-Acetyl-D-glucosamine 6-phosphate + ADP + H+  (cytosol)
   Genes: k141_213_26
   Rhea 17417, 17418; KEGG R01201; MetaNetX MNXR95249

13. 1,6-anhydrous-N-Acetylmuramate kinase (ANHMK)
   1,6-anhydrous-N-Acetylmuramate + ATP + H2O → N-acetylmuramate 6-phosphate + ADP + H+  (cytosol)
   Genes: k141_227_55 or k141_227_56
   MetaNetX MNXR95840

14. GlcNAc-anhMurNAc tripeptide transport in via proton symport (periplasm) (AGM3Pt2pp)
   N-Acetyl-D-glucosamine(anhydrous)N-Acetylmuramyl-tripeptide [periplasm] + H+ [periplasm] → N-Acetyl-D-glucosamine(anhydrous)N-Acetylmuramyl-tripeptide [cytosol] + H+ [cytosol]
   Genes: k141_104_11
   MetaNetX MNXR95545

15. N-Acetyl-D-glucosamine(anhydrous)N-Acetylmuramyl-tripeptide amidase (AGM3PA)
   N-Acetyl-D-glucosamine(anhydrous)N-Acetylmuramyl-tripeptide + H2O → L-alanine-D-glutamate-meso-2,6-diaminoheptanedioate + N-Acetyl-D-glucosamine(anhydrous)N-Acetylmuramic acid  (cytosol)
   Genes: k141_156_4 or k141_274_57
   MetaNetX MNXR95543

16. N-Acetyl-D-glucosamine(anhydrous)N-Acetylmuramyl-tripeptide beta -1,4-N-acetylglucosaminidase (AGM3PH)
   N-Acetyl-D-glucosamine(anhydrous)N-Acetylmuramyl-tripeptide + H2O → N-Acetyl-D-glucosamine + 1,6-anhydrous-N-Acetylmuramyl-tripeptide  (cytosol)
   Genes: k141_213_38 or k141_258_13
   MetaNetX MNXR95544

17. Anhydrous-N-Acetylmuramyl-tripeptide amidase (AM3PA)
   1,6-anhydrous-N-Acetylmuramyl-tripeptide + H2O → L-alanine-D-glutamate-meso-2,6-diaminoheptanedioate + 1,6-anhydrous-N-Acetylmuramate  (cytosol)
   Genes: k141_156_4 or k141_274_57
   MetaNetX MNXR95792

18. N-Acetyl-D-glucosamine(anhydrous)N-Acetylmuramyl-tetrapeptide amidase (periplasm) (AGM4PApp)
   N-Acetyl-D-glucosamine(anhydrous)N-Acetylmuramyl-tetrapeptide + H2O → L-alanine-D-glutamate-meso-2,6-diaminoheptanedioate-D-alanine + N-Acetyl-D-glucosamine(anhydrous)N-Acetylmuramic acid  (periplasm)
   Genes: k141_139_9 or k141_231_31 or k141_274_57 or k141_47_35
   MetaNetX MNXR95546

19. Tetrapeptide L,D-carboxypeptidase (periplasm) (4PCPpp)
   L-alanine-D-glutamate-meso-2,6-diaminoheptanedioate-D-alanine + H2O → L-alanine-D-glutamate-meso-2,6-diaminoheptanedioate + D-Alanine  (periplasm)
   Genes: k141_16_14
   MetaNetX MNXR95049

20. Tetrapeptide (LalaDgluMdapDala) transport via ABC system (periplasm) (4PEPTabcpp)
   L-alanine-D-glutamate-meso-2,6-diaminoheptanedioate-D-alanine [periplasm] + ATP [cytosol] + H2O [cytosol] → L-alanine-D-glutamate-meso-2,6-diaminoheptanedioate-D-alanine [cytosol] + ADP [cytosol] + H+ [cytosol] + Phosphate [cytosol]
   Genes: k141_16_10 or k141_16_11 or k141_16_12 or k141_16_9 or (k141_142_39 and k141_142_40 and k141_142_41 and k141_142_42) or (k141_16_10 and k141_16_11 and k141_16_12 and k141_16_9) or (k141_142_39 and k141_142_40 and k141_142_41 and k141_142_42 and k141_142_43)
   MetaNetX MNXR95050

21. Tetrapeptide L,D-carboxypeptidase (4PCP)
   L-alanine-D-glutamate-meso-2,6-diaminoheptanedioate-D-alanine + H2O → L-alanine-D-glutamate-meso-2,6-diaminoheptanedioate + D-Alanine  (cytosol)
   Genes: k141_21_26
   MetaNetX MNXR95049

22. UDP-N-acetylmuramate:L-alanyl-gamma-D-glutamyl-meso-diaminopimelate-D-alanine ligase (UM4PL)
   L-alanine-D-glutamate-meso-2,6-diaminoheptanedioate-D-alanine + ATP + UDP-N-acetylmuramate → ADP + H+ + Phosphate + UDP-N-acetylmuramoyl-L-alanyl-D-gamma-glutamyl-meso-2,6-diaminopimelate-D-alanine  (cytosol)
   Genes: k141_218_19
   MetaNetX MNXR143441

23. UDP-N-acetylmuramoyl-L-alanyl-D-gamma-glutamyl-meso-2,6-diaminopimelate-D-alanine L,D-carboxypeptidase (UM4PCP)
   H2O + UDP-N-acetylmuramoyl-L-alanyl-D-gamma-glutamyl-meso-2,6-diaminopimelate-D-alanine → D-Alanine + UDP-N-acetylmuramoyl-L-alanyl-D-gamma-glutamyl-meso-2,6-diaminopimelate  (cytosol)
   Genes: k141_21_26
   MetaNetX MNXR105116

24. N-Acetyl-D-glucosamine(anhydrous)N-Acetylmuramyl-tetrapeptide L,D-carboxypeptidase (periplasmic) (AGM4PCPpp)
   N-Acetyl-D-glucosamine(anhydrous)N-Acetylmuramyl-tetrapeptide + H2O → D-Alanine + N-Acetyl-D-glucosamine(anhydrous)N-Acetylmuramyl-tripeptide  (periplasm)
   Genes: k141_16_14
   MetaNetX MNXR95547

25. GlcNAc-anhMurNAc tetrapeptide transport in via proton symport (periplasm) (AGM4Pt2pp)
   N-Acetyl-D-glucosamine(anhydrous)N-Acetylmuramyl-tetrapeptide [periplasm] + H+ [periplasm] → N-Acetyl-D-glucosamine(anhydrous)N-Acetylmuramyl-tetrapeptide [cytosol] + H+ [cytosol]
   Genes: k141_104_11
   MetaNetX MNXR95549

26. N-Acetyl-D-glucosamine(anhydrous)N-Acetylmuramyl-tetrapeptide amidase (AGM4PA)
   N-Acetyl-D-glucosamine(anhydrous)N-Acetylmuramyl-tetrapeptide + H2O → L-alanine-D-glutamate-meso-2,6-diaminoheptanedioate-D-alanine + N-Acetyl-D-glucosamine(anhydrous)N-Acetylmuramic acid  (cytosol)
   Genes: k141_156_4 or k141_274_57
   MetaNetX MNXR95546

27. N-Acetyl-D-glucosamine(anhydrous)N-Acetylmuramyl-tetrapeptide L,D-carboxypeptidase (AGM4PCP)
   N-Acetyl-D-glucosamine(anhydrous)N-Acetylmuramyl-tetrapeptide + H2O → D-Alanine + N-Acetyl-D-glucosamine(anhydrous)N-Acetylmuramyl-tripeptide  (cytosol)
   Genes: k141_21_26
   MetaNetX MNXR95547

28. N-Acetyl-D-glucosamine(anhydrous)N-Acetylmuramyl-tetrapeptide beta -1,4-N-acetylglucosaminidase (AGM4PH)
   N-Acetyl-D-glucosamine(anhydrous)N-Acetylmuramyl-tetrapeptide + H2O → N-Acetyl-D-glucosamine + 1,6-anhydrous-N-Acetylmuramyl-tetrapeptide  (cytosol)
   Genes: k141_213_38 or k141_258_13
   MetaNetX MNXR95548

29. Anhydrous-N-Acetylmuramyl-tetrapeptide amidase (AM4PA)
   1,6-anhydrous-N-Acetylmuramyl-tetrapeptide + H2O → L-alanine-D-glutamate-meso-2,6-diaminoheptanedioate-D-alanine + 1,6-anhydrous-N-Acetylmuramate  (cytosol)
   Genes: k141_156_4 or k141_274_57
   MetaNetX MNXR95793

30. Anhydrous-N-Acetylmuramyl-tetrapeptide L,D-carboxypeptidase (AM4PCP)
   1,6-anhydrous-N-Acetylmuramyl-tetrapeptide + H2O → D-Alanine + 1,6-anhydrous-N-Acetylmuramyl-tripeptide  (cytosol)
   Genes: k141_21_26
   MetaNetX MNXR95794

31. Murein D,D-endopeptidase (murein5px4p) (periplasm) (MDDEP3pp)
   H2O + Two disacharide linked murein units, pentapeptide crosslinked tetrapeptide (A2pm->D-ala) (middle of chain) → Two linked disacharide pentapeptide and tetrapeptide murein units (uncrosslinked, middle of chain)  (periplasm)
   Genes: k141_149_27 or k141_16_14 or k141_227_40 or k141_48_19 or k141_85_41 or k141_86_164 or k141_89_38
   MetaNetX MNXR101436

32. Murein D,D-endopeptidase (murein4px4px4p) (periplasm) (MDDEP4pp)
   H2O + Three disacharide linked murein units (tetrapeptide crosslinked tetrapeptide (A2pm->D-ala) & tetrapeptide corsslinked tetrapeptide (A2pm->D-ala)) (middle of chain) → Three disacharide linked murein units (tetrapeptide crosslinked tetrapeptide (A2pm->D-ala), one uncrosslinked tetrapaptide) (middle of chain)  (periplasm)
   Genes: k141_149_27 or k141_16_14 or k141_227_40 or k141_48_19 or k141_85_41 or k141_86_164 or k141_89_38
   MetaNetX MNXR143211

33. Murein lytic transglycosylase (murein4px4p4p) (periplasm) (MLTGY4pp)
   Three disacharide linked murein units (tetrapeptide crosslinked tetrapeptide (A2pm->D-ala), one uncrosslinked tetrapaptide) (middle of chain) → N-Acetyl-D-glucosamine(anhydrous)N-Acetylmuramyl-tetrapeptide + Two disacharide linked murein units, tetrapeptide corsslinked tetrapeptide (A2pm->D-ala) (middle of chain)  (periplasm)
   Genes: k141_125_19 or k141_213_48 or k141_21_27 or k141_22_7 or k141_260_87 or k141_274_63 or k141_280_39 or k141_60_40
   MetaNetX MNXR143248

34. Murein D,D-endopeptidase (murein4px4p) (periplasm) (MDDEP1pp)
   H2O + Two disacharide linked murein units, tetrapeptide corsslinked tetrapeptide (A2pm->D-ala) (middle of chain) → Two linked disacharide tetrapeptide murein units (uncrosslinked, middle of chain)  (periplasm)
   Genes: k141_149_27 or k141_16_14 or k141_227_40 or k141_48_19 or k141_85_41 or k141_86_164 or k141_89_38
   MetaNetX MNXR143210

35. Murein lytic transglycosylase (murein4p4p) (periplasm) (MLTGY1pp)
   Two linked disacharide tetrapeptide murein units (uncrosslinked, middle of chain) → 2 N-Acetyl-D-glucosamine(anhydrous)N-Acetylmuramyl-tetrapeptide  (periplasm)
   Genes: k141_125_19 or k141_213_48 or k141_21_27 or k141_22_7 or k141_260_87 or k141_274_63 or k141_280_39 or k141_60_40
   MetaNetX MNXR143245

36. Murein L,D-endopeptidase (murein3px3p) (periplasm) (MLDEP1pp)
   H2O + Two disacharide linked murein units, tripeptide crosslinked tripeptide (A2pm->A2pm) (middle of chain) → Two linked disacharide tripeptide murein units (uncrosslinked, middle of chain)  (periplasm)
   Genes: k141_138_37 or k141_86_164 or k141_86_74 or k141_89_38
   MetaNetX MNXR143242

37. Murein lytic transglycosylase (murein3p3p) (periplasm) (MLTGY3pp)
   Two linked disacharide tripeptide murein units (uncrosslinked, middle of chain) → 2 N-Acetyl-D-glucosamine(anhydrous)N-Acetylmuramyl-tripeptide  (periplasm)
   Genes: k141_125_19 or k141_213_48 or k141_21_27 or k141_22_7 or k141_260_87 or k141_274_63 or k141_280_39 or k141_60_40
   MetaNetX MNXR143247

38. Murein L,D-endopeptidase (murein5px3p) (periplasm) (MLDEP2pp)
   H2O + Two disacharide linked murein units, pentapeptide corsslinked tripeptide (A2pm->A2pm) (middle of chain) → Two linked disacharide pentapeptide and tripeptide murein units (uncrosslinked, middle of chain)  (periplasm)
   Genes: k141_138_37 or k141_86_164 or k141_86_74 or k141_89_38
   MetaNetX MNXR143243